Organism: Rattus norvegicus
Category: Metabolic

Description
A triglyceride (TG, triacylglycerol, TAG, or triacylglyceride) is an ester derived from glycerol and three fatty acids. Triglycerides are the main constituents of body fat in humans and other animals, as well as vegetable fat. They are also present in the blood to enable the bidirectional transference of adipose fat and blood glucose from the liver, and are a major component of human skin oils (Wikipedia). De novo biosynthesis of triglycerides is also known as the phosphatidic acid pathway, and it is mainly associated with the liver and adipose tissue. All membrane-localized enzymes are coloured dark green in the image. First, dihydroxyacetone phosphate (or glycerone phosphate) from glycolysis is used by the cytosolic enzyme glycerol-3-phosphate dehydrogenase [NAD(+)] to synthesize sn-glycerol 3-phosphate. Second, the mitochondrial outer membrane enzyme glycerol-3-phosphate acyltransferase esterifies an acyl-group to the sn-1 position of sn-glycerol 3-phosphate to form 1-acyl-sn-glycerol 3-phosphate (lysophosphatidic acid or LPA). The next three steps are localized to the endoplasmic reticulum membrane. The enzyme 1-acyl-sn-glycerol-3-phosphate acyltransferase converts LPA into phosphatidic acid (1,2-diacyl-sn-glycerol 3-phosphate) by esterifying an acyl-group to the sn-2 position of the glycerol backbone. Next, magnesium-dependent phosphatidate phosphatase catalyzes the conversion of phosphatidic acid into diacylglycerol. Last, the enzyme diacylglycerol O-acyltransferase synthesizes triacylglycerol from diacylglycerol and a fatty acyl-CoA.

Reactions and transport
1. NADH + Dihydroxyacetone phosphate + Hydrogen Ion => NAD + Glycerol 3-phosphate; catalyst: Glycerol-3-phosphate dehydrogenase [NAD(+)], cytoplasmic (Gpd1l)
2. Linoleoyl-CoA + Glycerol 3-phosphate => Coenzyme A + LPA(18:2(9Z,12Z)/0:0); catalyst: Glycerol-3-phosphate acyltransferase 2, mitochondrial (Gpat2)
3. Transport: LPA(18:2(9Z,12Z)/0:0) [Mitochondrial Outer Membrane] => LPA(18:2(9Z,12Z)/0:0) [Endoplasmic Reticulum Membrane]
4. LPA(18:2(9Z,12Z)/0:0) + Eicosatetraenoyl-CoA => Coenzyme A + PA(18:2(9Z,12Z)/20:4(8Z,11Z,14Z,17Z)); catalyst: 1-acylglycerol-3-phosphate O-acyltransferase 1
5. Water + PA(18:2(9Z,12Z)/20:4(8Z,11Z,14Z,17Z)) => DG(18:2(9Z,12Z)/20:4(8Z,11Z,14Z,17Z)/0:0) + Phosphate; catalyst: Lipin 2
6. Clupanodonoyl-CoA + DG(18:2(9Z,12Z)/20:4(8Z,11Z,14Z,17Z)/0:0) => Coenzyme A + TG(18:2(9Z,12Z)/20:4(8Z,11Z,14Z,17Z)/22:5(7Z,10Z,13Z,16Z,19Z)); catalyst: Diacylglycerol O-acyltransferase (Dgat1)

Linked pathways
Glycolysis via Dihydroxyacetone phosphate

Proteins
Glycerol-3-phosphate dehydrogenase [NAD(+)] (Gpd1l, D3ZAP9); Glycerol-3-phosphate acyltransferase 2, mitochondrial (Gpat2, D3ZI76); 1-acylglycerol-3-phosphate O-acyltransferase 1; Lipin 2; Diacylglycerol O-acyltransferase 1 (Dgat1, Q9ERM3)

Metabolites
Clupanodonoyl-CoA; Coenzyme A; DG(18:2(9Z,12Z)/20:4(8Z,11Z,14Z,17Z)/0:0); Dihydroxyacetone phosphate; Eicosatetraenoyl-CoA; Glycerol 3-phosphate; Hydrogen Ion; LPA(18:2(9Z,12Z)/0:0); Linoleoyl-CoA; NAD; NADH; PA(18:2(9Z,12Z)/20:4(8Z,11Z,14Z,17Z)); Phosphate; TG(18:2(9Z,12Z)/20:4(8Z,11Z,14Z,17Z)/22:5(7Z,10Z,13Z,16Z,19Z)); Water

Pathway: De Novo Triacylglycerol Biosynthesis TG(18:2(9Z,12Z)/20:4(8Z,11Z,14Z,17Z)/22:5(7Z,10Z,13Z,16Z,19Z)) (SMP0090823, PW091843)